acAMD-5 (celawson87/reverseEcology): genome-scale metabolic model of an organism or community that the file does not name
File acAMD-5.xml in the GitHub repository celawson87/reverseEcology.

The model has 620 reactions, 733 metabolites and 338 genes. Metabolites by compartment: cytosol 679, extracellular 54.
The model file names no subsystems; reactions are grouped by the subsystem or pathway that their identifiers have in BiGG, VMH, KEGG or MetaCyc, so a group may be only a fragment of its pathway.

Subsystems (reactions, genes):
- Reactions with no subsystem: 190, 66
- Transport: 60, 57
- Purine metabolism: 47, 27
- Pyrimidine metabolism: 28, 25
- Fatty acid biosynthesis: 24, 7
- Glycine, serine and threonine metabolism: 16, 18
- Arginine and proline metabolism: 13, 12
- Cysteine and methionine metabolism: 12, 9
- Phenylalanine, tyrosine and tryptophan biosynthesis: 12, 12
- Glycolysis / Gluconeogenesis: 12, 13
- Citrate cycle (TCA cycle): 11, 8
- Folate biosynthesis: 11, 7
- Histidine metabolism: 11, 11
- Alanine, aspartate and glutamate metabolism: 10, 11
- Valine, leucine and isoleucine degradation: 10, 6
- Pantothenate and CoA biosynthesis: 9, 6
- Nicotinate and nicotinamide metabolism: 9, 8
- Riboflavin metabolism: 8, 5
- Valine, leucine and isoleucine biosynthesis: 8, 6
- Pentose phosphate pathway: 8, 7
- Amino sugar and nucleotide sugar metabolism: 7, 5
- Terpenoid backbone biosynthesis: 7, 5
- Lysine biosynthesis: 6, 6
- Fatty acid elongation: 6, 1
- Peptidoglycan biosynthesis: 6, 5
- Vitamin B6 metabolism: 6, 6
- Ubiquinone and other terpenoid-quinone biosynthesis: 5, 5
- One carbon pool by folate: 5, 3
- Porphyrin and chlorophyll metabolism: 5, 3
- Carotenoid biosynthesis: 3, 1
- D-Glutamine and D-glutamate metabolism: 3, 3
- Glycerophospholipid metabolism: 3, 3
- beta-Alanine metabolism: 3, 3
- Pyruvate metabolism: 3, 3
- Inositol phosphate metabolism: 3, 3
- Propanoate metabolism: 3, 1
- Tryptophan metabolism: 3, 3
- Phenylalanine metabolism: 2, 2
- Streptomycin biosynthesis: 2, 2
- Starch and sucrose metabolism: 2, 2
- Glycerolipid metabolism: 2, 3
- aerobic respiration I (cytochrome c): 2, 4
- glycerol-3-phosphate to cytochrome bo oxidase electron transfer: 2, 1
- Pentose and glucuronate interconversions: 2, 3
- superpathway of chorismate metabolism: 1, 1
- D-Alanine metabolism: 1, 1
- Butanoate metabolism: 1, 1
- Glutathione metabolism: 1, 3
- Carbon fixation in photosynthetic organisms: 1, 1
- Tyrosine metabolism: 1, 1
- ATP biosynthesis: 1, 4
- Synthesis and degradation of ketone bodies: 1, 1
- Nitrogen metabolism: 1, 1
- superpathway of histidine, purine, and pyrimidine biosynthesis: 1, 2
- Methane metabolism: 1, 1
- Biotin metabolism: 1, 1
- Thiamine metabolism: 1, 1
- Benzoate degradation: 1, 1
- enterobacterial common antigen biosynthesis: 1, 1
- rubber biosynthesis: 1, 2
- Fructose and mannose metabolism: 1, 2
- Fatty Acid Degradation: 1, 1
- Carbon fixation pathways in prokaryotes: 1, 3
- (aminomethyl)phosphonate degradation: 1, 1